Biosynthesis of secondary metabolites - Ralstonia pseudosolanacearum RS 476 (part 1 of 3)
KEGG pathway rpu01110
Organism: Ralstonia pseudosolanacearum RS 476 (Prokaryotes > Bacteria > Betaproteobacteria > Ralstonia)
The steps and any description are KEGG's general ones. This genome's genes are matched to them by orthology.
Only part of this genome's gene assignments is listed here.
Class: Pathway map

Valine/isoleucine biosynthesis, pyruvate => valine / 2-oxobutanoate => isoleucine (module M00019, complete in this genome)
1. Pyruvate <=> (S)-2-Acetolactate. (S)-2-Acetolactate + CO2 <=> 2 Pyruvate (R00226, EC 2.2.1.6). Catalysed by acetolactate synthase I/II/III large subunit: CDC45_06970, ilvB (CDC45_10600); acetolactate synthase I/III small subunit: CDC45_10595.
2. (S)-2-Acetolactate <=> 3-Hydroxy-3-methyl-2-oxobutanoic acid (R05071, EC 1.1.1.86). Catalysed by ketol-acid reductoisomerase: CDC45_10590.
3. 3-Hydroxy-3-methyl-2-oxobutanoic acid <=> (R)-2,3-Dihydroxy-3-methylbutanoate. (R)-2,3-Dihydroxy-3-methylbutanoate + NADP+ <=> 3-Hydroxy-3-methyl-2-oxobutanoic acid + NADPH + H+ (R04440, EC 1.1.1.86). Catalysed by ketol-acid reductoisomerase: CDC45_10590.
Alternative to steps 2-3: (S)-2-Acetolactate => (R)-2,3-Dihydroxy-3-methylbutanoate. (R)-2,3-Dihydroxy-3-methylbutanoate + NADP+ <=> (S)-2-Acetolactate + NADPH + H+ (R04439, EC 1.1.1.86). Catalysed by ketol-acid reductoisomerase: CDC45_10590.
4. (R)-2,3-Dihydroxy-3-methylbutanoate <=> 3-Methyl-2-oxobutanoic acid. (R)-2,3-Dihydroxy-3-methylbutanoate <=> 3-Methyl-2-oxobutanoic acid + H2O (R04441, EC 4.2.1.9). Catalysed by dihydroxy-acid dehydratase: ilvD (CDC45_12280).
5. 3-Methyl-2-oxobutanoic acid <=> L-Valine. L-Valine + 2-Oxoglutarate <=> 3-Methyl-2-oxobutanoic acid + L-Glutamate (R01214, EC 2.6.1.42). Catalysed by branched-chain amino acid aminotransferase: CDC45_02935, CDC45_24300, CDC45_24465.
6. New starting compound: 2-Oxobutanoate <=> (S)-2-Aceto-2-hydroxybutanoate. Pyruvate + 2-Oxobutanoate <=> (S)-2-Aceto-2-hydroxybutanoate + CO2 (R08648, EC 2.2.1.6). Catalysed by acetolactate synthase I/II/III large subunit: CDC45_06970, ilvB; acetolactate synthase I/III small subunit: CDC45_10595.
7. (S)-2-Aceto-2-hydroxybutanoate <=> (R)-3-Hydroxy-3-methyl-2-oxopentanoate (R05069, EC 1.1.1.86). Catalysed by ketol-acid reductoisomerase: CDC45_10590.
8. (R)-3-Hydroxy-3-methyl-2-oxopentanoate <=> (R)-2,3-Dihydroxy-3-methylpentanoate. (R)-2,3-Dihydroxy-3-methylpentanoate + NADP+ <=> (R)-3-Hydroxy-3-methyl-2-oxopentanoate + NADPH + H+ (R05068, EC 1.1.1.86). Catalysed by ketol-acid reductoisomerase: CDC45_10590.
9. (R)-2,3-Dihydroxy-3-methylpentanoate <=> (S)-3-Methyl-2-oxopentanoic acid. (R)-2,3-Dihydroxy-3-methylpentanoate <=> (S)-3-Methyl-2-oxopentanoic acid + H2O (R05070, EC 4.2.1.9). Catalysed by dihydroxy-acid dehydratase: ilvD.
10. (S)-3-Methyl-2-oxopentanoic acid <=> L-Isoleucine. L-Isoleucine + 2-Oxoglutarate <=> (S)-3-Methyl-2-oxopentanoic acid + L-Glutamate (R02199, EC 2.6.1.42). Catalysed by branched-chain amino acid aminotransferase: CDC45_02935, CDC45_24300, CDC45_24465.

Heme biosynthesis, plants and bacteria, glutamate => heme (module M00121, complete in this genome)
1. L-Glutamate <=> L-Glutamyl-tRNA(Glu). tRNA(Glu) + L-Glutamate + ATP <=> L-Glutamyl-tRNA(Glu) + Diphosphate + AMP (R05578, EC 6.1.1.17). Catalysed by glutamyl-tRNA synthetase: CDC45_06055.
2. L-Glutamyl-tRNA(Glu) <=> (S)-4-Amino-5-oxopentanoate. L-Glutamyl-tRNA(Glu) + NADPH + H+ <=> (S)-4-Amino-5-oxopentanoate + tRNA(Glu) + NADP+ (R04109, EC 1.2.1.70). Catalysed by glutamyl-tRNA reductase: CDC45_14790.
3. (S)-4-Amino-5-oxopentanoate <=> 5-Aminolevulinate. 5-Aminolevulinate <=> (S)-4-Amino-5-oxopentanoate (R02272, EC 5.4.3.8). Catalysed by glutamate-1-semialdehyde 2,1-aminomutase: hemL (CDC45_03450), CDC45_07940.
4. 5-Aminolevulinate <=> Porphobilinogen. 2 5-Aminolevulinate <=> Porphobilinogen + 2 H2O (R00036, EC 4.2.1.24). Catalysed by porphobilinogen synthase: CDC45_15240.
5. Porphobilinogen <=> Hydroxymethylbilane. 4 Porphobilinogen + H2O <=> Hydroxymethylbilane + 4 Ammonia (R00084, EC 2.5.1.61). Catalysed by hydroxymethylbilane synthase: CDC45_12010.
6. Hydroxymethylbilane <=> Uroporphyrinogen III. Hydroxymethylbilane <=> Uroporphyrinogen III + H2O (R03165, EC 4.2.1.75). Catalysed by uroporphyrinogen III methyltransferase / synthase: CDC45_12005.
7. Uroporphyrinogen III <=> Coproporphyrinogen III. Uroporphyrinogen III <=> Coproporphyrinogen III + 4 CO2 (R03197, EC 4.1.1.37). Catalysed by uroporphyrinogen decarboxylase: CDC45_16895.
8. Coproporphyrinogen III <=> Protoporphyrinogen IX. Coproporphyrinogen III + Oxygen <=> Protoporphyrinogen IX + 2 CO2 + 2 H2O (R03220, EC 1.3.3.3). Catalysed by coproporphyrinogen III oxidase: CDC45_11185. Alternatively: Coproporphyrinogen III + 2 S-Adenosyl-L-methionine <=> Protoporphyrinogen IX + 2 CO2 + 2 L-Methionine + 2 5'-Deoxyadenosine (R06895, EC 1.3.98.3). Catalysed by oxygen-independent coproporphyrinogen III oxidase: hemN (CDC45_16800).
9. Protoporphyrinogen IX => Protoporphyrin. Reaction R03222 or R09489 or R12605.
10. Protoporphyrin <=> Heme. Protoporphyrin + Fe2+ <=> Heme + 2 H+ (R00310, EC 4.98.1.1). Catalysed by protoporphyrin/coproporphyrin ferrochelatase: CDC45_13450.

Histidine biosynthesis, PRPP => histidine (module M00026, complete in this genome)
1. 5-Phospho-alpha-D-ribose 1-diphosphate <=> 1-(5-Phospho-D-ribosyl)-ATP. 1-(5-Phospho-D-ribosyl)-ATP + Diphosphate <=> ATP + 5-Phospho-alpha-D-ribose 1-diphosphate (R01071, EC 2.4.2.17). Catalysed by ATP phosphoribosyltransferase: CDC45_15055; ATP phosphoribosyltransferase regulatory subunit: CDC45_06315.
2. 1-(5-Phospho-D-ribosyl)-ATP <=> Phosphoribosyl-AMP. 1-(5-Phospho-D-ribosyl)-ATP + H2O <=> Phosphoribosyl-AMP + Diphosphate (R04035, EC 3.6.1.31). Catalysed by phosphoribosyl-ATP pyrophosphohydrolase: CDC45_15010.
3. Phosphoribosyl-AMP <=> 5-(5-Phospho-D-ribosylaminoformimino)-1-(5-phosphoribosyl)-imidazole-4-carboxamide. Phosphoribosyl-AMP + H2O <=> 5-(5-Phospho-D-ribosylaminoformimino)-1-(5-phosphoribosyl)-imidazole-4-carboxamide (R04037, EC 3.5.4.19). Catalysed by phosphoribosyl-AMP cyclohydrolase: CDC45_15015.
4. 5-(5-Phospho-D-ribosylaminoformimino)-1-(5-phosphoribosyl)-imidazole-4-carboxamide <=> N-(5'-Phospho-D-1'-ribulosylformimino)-5-amino-1-(5''-phospho-D-ribosyl)-4-imidazolecarboxamide (R04640, EC 5.3.1.16). Catalysed by phosphoribosylformimino-5-aminoimidazole carboxamide ribotide isomerase: hisA (CDC45_15025).
5. N-(5'-Phospho-D-1'-ribulosylformimino)-5-amino-1-(5''-phospho-D-ribosyl)-4-imidazolecarboxamide <=> D-erythro-1-(Imidazol-4-yl)glycerol 3-phosphate. N-(5'-Phospho-D-1'-ribulosylformimino)-5-amino-1-(5''-phospho-D-ribosyl)-4-imidazolecarboxamide + L-Glutamine <=> D-erythro-1-(Imidazol-4-yl)glycerol 3-phosphate + 1-(5'-Phosphoribosyl)-5-amino-4-imidazolecarboxamide + L-Glutamate (R04558, EC 4.3.2.10). Catalysed by imidazole glycerol-phosphate synthase subunit HisF: CDC45_15020; imidazole glycerol-phosphate synthase subunit HisH: hisH (CDC45_15030).
6. D-erythro-1-(Imidazol-4-yl)glycerol 3-phosphate <=> 3-(Imidazol-4-yl)-2-oxopropyl phosphate. D-erythro-1-(Imidazol-4-yl)glycerol 3-phosphate <=> 3-(Imidazol-4-yl)-2-oxopropyl phosphate + H2O (R03457, EC 4.2.1.19). Catalysed by imidazoleglycerol-phosphate dehydratase: CDC45_15040.
7. 3-(Imidazol-4-yl)-2-oxopropyl phosphate <=> L-Histidinol phosphate. L-Histidinol phosphate + 2-Oxoglutarate <=> 3-(Imidazol-4-yl)-2-oxopropyl phosphate + L-Glutamate (R03243, EC 2.6.1.9). Catalysed by histidinol-phosphate aminotransferase: CDC45_04650, CDC45_15045.
8. L-Histidinol phosphate <=> L-Histidinol. Reaction R03013.
9. L-Histidinol <=> L-Histidinal. L-Histidinol + NAD+ <=> L-Histidinal + NADH + H+ (R03012, EC 1.1.1.23). Catalysed by histidinol dehydrogenase: hisD (CDC45_15050).
10. L-Histidinal <=> L-Histidine. L-Histidinal + H2O + NAD+ <=> L-Histidine + NADH + H+ (R01163, EC 1.1.1.23). Catalysed by histidinol dehydrogenase: hisD.

Shikimate pathway, phosphoenolpyruvate + erythrose-4P => chorismate (module M00022, complete in this genome)
1. Phosphoenolpyruvate + D-Erythrose 4-phosphate <=> 2-Dehydro-3-deoxy-D-arabino-heptonate 7-phosphate. Phosphoenolpyruvate + D-Erythrose 4-phosphate + H2O <=> 2-Dehydro-3-deoxy-D-arabino-heptonate 7-phosphate + Orthophosphate (R01826, EC 2.5.1.54). Catalysed by 3-deoxy-7-phosphoheptulonate synthase: CDC45_03850, CDC45_13535.
2. 2-Dehydro-3-deoxy-D-arabino-heptonate 7-phosphate <=> 3-Dehydroquinate. 2-Dehydro-3-deoxy-D-arabino-heptonate 7-phosphate <=> 3-Dehydroquinate + Orthophosphate (R03083, EC 4.2.3.4). Catalysed by 3-dehydroquinate synthase: CDC45_15140.
3. 3-Dehydroquinate <=> 3-Dehydroshikimate. 3-Dehydroquinate <=> 3-Dehydroshikimate + H2O (R03084, EC 4.2.1.10). Catalysed by 3-dehydroquinate dehydratase II: aroQ (CDC45_14175), aroQ (CDC45_24660).
4. 3-Dehydroshikimate <=> Shikimate. Shikimate + NADP+ <=> 3-Dehydroshikimate + NADPH + H+ (R02413, EC 1.1.1.25). Catalysed by shikimate dehydrogenase: CDC45_14135.
5. Shikimate <=> Shikimate 3-phosphate. ATP + Shikimate <=> ADP + Shikimate 3-phosphate (R02412, EC 2.7.1.71). Catalysed by shikimate kinase: CDC45_15145.
6. Shikimate 3-phosphate <=> 5-O-(1-Carboxyvinyl)-3-phosphoshikimate. Phosphoenolpyruvate + Shikimate 3-phosphate <=> Orthophosphate + 5-O-(1-Carboxyvinyl)-3-phosphoshikimate (R03460, EC 2.5.1.19). Catalysed by 3-phosphoshikimate 1-carboxyvinyltransferase: aroA (CDC45_04660).
7. 5-O-(1-Carboxyvinyl)-3-phosphoshikimate <=> Chorismate. 5-O-(1-Carboxyvinyl)-3-phosphoshikimate <=> Chorismate + Orthophosphate (R01714, EC 4.2.3.5). Catalysed by chorismate synthase: CDC45_08065.

Tryptophan biosynthesis, chorismate => tryptophan (module M00023, complete in this genome)
1. Chorismate <=> Anthranilate. Chorismate + Ammonia <=> Anthranilate + Pyruvate + H2O (R00985, EC 4.1.3.27). Catalysed by anthranilate synthase component I: CDC45_14685; anthranilate synthase component II: CDC45_14690. Alternatively: Chorismate + L-Glutamine <=> Anthranilate + Pyruvate + L-Glutamate (R00986, EC 4.1.3.27). Catalysed by anthranilate synthase component I: CDC45_14685; anthranilate synthase component II: CDC45_14690.
2. Anthranilate <=> N-(5-Phospho-D-ribosyl)anthranilate. N-(5-Phospho-D-ribosyl)anthranilate + Diphosphate <=> Anthranilate + 5-Phospho-alpha-D-ribose 1-diphosphate (R01073, EC 2.4.2.18). Catalysed by anthranilate phosphoribosyltransferase: trpD (CDC45_14700), trpD (CDC45_21025).
3. N-(5-Phospho-D-ribosyl)anthranilate <=> 1-(2-Carboxyphenylamino)-1-deoxy-D-ribulose 5-phosphate (R03509, EC 5.3.1.24). Catalysed by phosphoribosylanthranilate isomerase: CDC45_10150.
4. 1-(2-Carboxyphenylamino)-1-deoxy-D-ribulose 5-phosphate <=> Indoleglycerol phosphate. 1-(2-Carboxyphenylamino)-1-deoxy-D-ribulose 5-phosphate <=> Indoleglycerol phosphate + CO2 + H2O (R03508, EC 4.1.1.48). Catalysed by indole-3-glycerol phosphate synthase: trpC (CDC45_14705), CDC45_21020.
5. Indoleglycerol phosphate <=> L-Tryptophan. L-Serine + Indoleglycerol phosphate <=> L-Tryptophan + D-Glyceraldehyde 3-phosphate + H2O (R02722, EC 4.2.1.20). Catalysed by tryptophan synthase alpha chain: CDC45_10135; tryptophan synthase beta chain: trpB (CDC45_10145).

Glyoxylate cycle (module M00012, complete in this genome)
1. Acetyl-CoA + Oxaloacetate <=> Citrate. Citrate + CoA <=> Acetyl-CoA + H2O + Oxaloacetate (R00351, EC 2.3.3.1, 2.3.3.5). Catalysed by citrate synthase: gltA (CDC45_10185); 2-methylcitrate synthase: CDC45_18190.
2. Citrate <=> cis-Aconitate. Citrate <=> cis-Aconitate + H2O (R01325, EC 4.2.1.3). Catalysed by aconitate hydratase 2 / 2-methylisocitrate dehydratase: acnB (CDC45_19280); aconitate hydratase A / 2-methylisocitrate dehydratase: acnA (CDC45_10245), acnA (CDC45_19270).
3. cis-Aconitate <=> Isocitrate. Isocitrate <=> cis-Aconitate + H2O (R01900, EC 4.2.1.3). Catalysed by aconitate hydratase 2 / 2-methylisocitrate dehydratase: acnB; aconitate hydratase A / 2-methylisocitrate dehydratase: acnA.
4. Isocitrate <=> Glyoxylate. Isocitrate <=> Succinate + Glyoxylate (R00479, EC 4.1.3.1). Catalysed by isocitrate/methylisocitrate lyase: CDC45_06995.
5. Acetyl-CoA + Glyoxylate <=> (S)-Malate. (S)-Malate + CoA <=> Acetyl-CoA + H2O + Glyoxylate (R00472, EC 2.3.3.9). Catalysed by malate synthase: CDC45_07020.
6. (S)-Malate <=> Oxaloacetate. (S)-Malate + NAD+ <=> Oxaloacetate + NADH + H+ (R00342, EC 1.1.1.37). Catalysed by malate dehydrogenase: CDC45_10220.

Threonine biosynthesis, aspartate => homoserine => threonine (module M00018, complete in this genome)
1. L-Aspartate <=> 4-Phospho-L-aspartate. ATP + L-Aspartate <=> ADP + 4-Phospho-L-aspartate (R00480, EC 2.7.2.4). Catalysed by aspartate kinase: CDC45_06010.
2. 4-Phospho-L-aspartate <=> L-Aspartate 4-semialdehyde. L-Aspartate 4-semialdehyde + Orthophosphate + NADP+ <=> 4-Phospho-L-aspartate + NADPH + H+ (R02291, EC 1.2.1.11). Catalysed by aspartate-semialdehyde dehydrogenase: asd (CDC45_10165).
3. L-Aspartate 4-semialdehyde <=> L-Homoserine. L-Homoserine + NAD+ <=> L-Aspartate 4-semialdehyde + NADH + H+ (R01773, EC 1.1.1.3). Catalysed by homoserine dehydrogenase: CDC45_06840. Alternatively: L-Homoserine + NADP+ <=> L-Aspartate 4-semialdehyde + NADPH + H+ (R01775, EC 1.1.1.3). Catalysed by homoserine dehydrogenase: CDC45_06840.
4. L-Homoserine <=> O-Phospho-L-homoserine. ATP + L-Homoserine <=> ADP + O-Phospho-L-homoserine (R01771, EC 2.7.1.39). Catalysed by homoserine kinase type II: CDC45_11395.
5. O-Phospho-L-homoserine <=> L-Threonine. O-Phospho-L-homoserine + H2O <=> L-Threonine + Orthophosphate (R01466, EC 4.2.3.1). Catalysed by threonine synthase: CDC45_06845.

Pantothenate biosynthesis, valine/L-aspartate => pantothenate (module M00119, complete in this genome)
1. L-Valine <=> 3-Methyl-2-oxobutanoic acid. Reaction R01214 (CDC45_02935, CDC45_24300, CDC45_24465), as in step 5 of module M00019.
2. 3-Methyl-2-oxobutanoic acid <=> 2-Dehydropantoate. 5,10-Methylenetetrahydrofolate + 3-Methyl-2-oxobutanoic acid + H2O <=> Tetrahydrofolate + 2-Dehydropantoate (R01226, EC 2.1.2.11). Catalysed by 3-methyl-2-oxobutanoate hydroxymethyltransferase: panB (CDC45_13390).
3. 2-Dehydropantoate <=> (R)-Pantoate. (R)-Pantoate + NADP+ <=> 2-Dehydropantoate + NADPH + H+ (R02472, EC 1.1.1.169). Catalysed by 2-dehydropantoate 2-reductase: CDC45_00880, CDC45_17185, CDC45_23875.
4. New starting compound: L-Aspartate <=> beta-Alanine. L-Aspartate <=> beta-Alanine + CO2 (R00489, EC 4.1.1.11). Catalysed by aspartate 1-decarboxylase: CDC45_13910.
5. (R)-Pantoate + beta-Alanine <=> Pantothenate. ATP + (R)-Pantoate + beta-Alanine <=> AMP + Diphosphate + Pantothenate (R02473, EC 6.3.2.1). Catalysed by pantoate--beta-alanine ligase: CDC45_12160.

Leucine biosynthesis, 2-oxoisovalerate => 2-oxoisocaproate (module M00432, complete in this genome)
1. 3-Methyl-2-oxobutanoic acid + Acetyl-CoA <=> alpha-Isopropylmalate. alpha-Isopropylmalate + CoA <=> Acetyl-CoA + 3-Methyl-2-oxobutanoic acid + H2O (R01213, EC 2.3.3.13). Catalysed by 2-isopropylmalate synthase: CDC45_10575, leuA (CDC45_19225).
2. alpha-Isopropylmalate <=> (2R,3S)-3-Isopropylmalate. alpha-Isopropylmalate <=> 2-Isopropylmaleate + H2O (R03968, EC 4.2.1.33). Catalysed by 3-isopropylmalate/(R)-2-methylmalate dehydratase large subunit: leuC (CDC45_10180); 3-isopropylmalate/(R)-2-methylmalate dehydratase small subunit: leuD (CDC45_10175). Then: (2R,3S)-3-Isopropylmalate <=> 2-Isopropylmaleate + H2O (R04001, EC 4.2.1.33). Catalysed by 3-isopropylmalate/(R)-2-methylmalate dehydratase large subunit: leuC; 3-isopropylmalate/(R)-2-methylmalate dehydratase small subunit: leuD.
3. (2R,3S)-3-Isopropylmalate => 4-Methyl-2-oxopentanoate. (2R,3S)-3-Isopropylmalate + NAD+ <=> (2S)-2-Isopropyl-3-oxosuccinate + NADH + H+ (R04426, EC 1.1.1.85). Catalysed by 3-isopropylmalate dehydrogenase: leuB (CDC45_10170), CDC45_19265. Then: 4-Methyl-2-oxopentanoate + CO2 <=> (2S)-2-Isopropyl-3-oxosuccinate (R01652). Non-enzymatic.

dTDP-L-Rha biosynthesis, Glc-1P => dTDP-L-Rha (module M00793, complete in this genome)
1. D-Glucose 1-phosphate <=> dTDP-glucose. dTTP + D-Glucose 1-phosphate <=> Diphosphate + dTDP-glucose (R02328, EC 2.7.7.24). Catalysed by glucose-1-phosphate thymidylyltransferase: rfbA (CDC45_03540).
2. dTDP-glucose <=> dTDP-4-oxo-6-deoxy-D-glucose. dTDP-glucose <=> dTDP-4-oxo-6-deoxy-D-glucose + H2O (R06513, EC 4.2.1.46). Catalysed by dTDP-glucose 4,6-dehydratase: rfbB (CDC45_03530).
3. dTDP-4-oxo-6-deoxy-D-glucose <=> dTDP-4-dehydro-beta-L-rhamnose (R06514, EC 5.1.3.13). Catalysed by dTDP-4-dehydrorhamnose 3,5-epimerase: rfbC (CDC45_03545).
4. dTDP-4-dehydro-beta-L-rhamnose <=> dTDP-L-rhamnose. dTDP-L-rhamnose + NADP+ <=> dTDP-4-dehydro-beta-L-rhamnose + NADPH + H+ (R02777, EC 1.1.1.133). Catalysed by dTDP-4-dehydrorhamnose reductase: rfbD (CDC45_03535), CDC45_16110.

Phenylalanine biosynthesis, chorismate => phenylpyruvate => phenylalanine (module M00024, complete in this genome)
1. Chorismate <=> Prephenate (R01715, EC 5.4.99.5). Catalysed by chorismate mutase: CDC45_18590; chorismate mutase / prephenate dehydratase: pheA (CDC45_04645).
2. Prephenate <=> Phenylpyruvate. Prephenate <=> Phenylpyruvate + H2O + CO2 (R01373, EC 4.2.1.51, 4.2.1.91). Catalysed by cyclohexadienyl dehydratase: CDC45_12785; chorismate mutase / prephenate dehydratase: pheA.
3. Phenylpyruvate <=> L-Phenylalanine. L-Phenylalanine + 2-Oxoglutarate <=> Phenylpyruvate + L-Glutamate (R00694, EC 2.6.1.1, 2.6.1.57, 2.6.1.9). Catalysed by aspartate aminotransferase: CDC45_05625, CDC45_22335, CDC45_23815; histidinol-phosphate aminotransferase: CDC45_04650, CDC45_15045; aromatic-amino-acid transaminase: CDC45_05165.

Cysteine biosynthesis, serine => cysteine (module M00021, complete in this genome)
1. L-Serine <=> O-Acetyl-L-serine. L-Serine + Acetyl-CoA <=> O-Acetyl-L-serine + CoA (R00586, EC 2.3.1.30). Catalysed by serine O-acetyltransferase: cysE (CDC45_05965), CDC45_24870.
2. O-Acetyl-L-serine + Hydrogen sulfide <=> L-Cysteine. O-Acetyl-L-serine + Hydrogen sulfide <=> L-Cysteine + Acetate (R00897, EC 2.5.1.47). Catalysed by cysteine synthase: CDC45_19000.

Riboflavin biosynthesis, plants and bacteria, GTP => riboflavin/FMN/FAD (module M00125, partly present)
1. GTP <=> 2,5-Diamino-6-(5-phospho-D-ribosylamino)pyrimidin-4(3H)-one. GTP + 4 H2O <=> Formate + 2,5-Diamino-6-(5-phospho-D-ribosylamino)pyrimidin-4(3H)-one + 2 Orthophosphate (R00425, EC 3.5.4.25). Catalysed by 3,4-dihydroxy 2-butanone 4-phosphate synthase / GTP cyclohydrolase II: ribB (CDC45_03695).
2. 2,5-Diamino-6-(5-phospho-D-ribosylamino)pyrimidin-4(3H)-one <=> 5-Amino-6-(5'-phosphoribosylamino)uracil. 2,5-Diamino-6-(5-phospho-D-ribosylamino)pyrimidin-4(3H)-one + H2O <=> 5-Amino-6-(5'-phosphoribosylamino)uracil + Ammonia (R03459, EC 3.5.4.26). Catalysed by diaminohydroxyphosphoribosylaminopyrimidine deaminase / 5-amino-6-(5-phosphoribosylamino)uracil reductase: ribD (CDC45_03705).
3. 5-Amino-6-(5'-phosphoribosylamino)uracil <=> 5-Amino-6-(5'-phospho-D-ribitylamino)uracil. 5-Amino-6-(5'-phospho-D-ribitylamino)uracil + NADP+ <=> 5-Amino-6-(5'-phosphoribosylamino)uracil + NADPH + H+ (R03458, EC 1.1.1.193). Catalysed by diaminohydroxyphosphoribosylaminopyrimidine deaminase / 5-amino-6-(5-phosphoribosylamino)uracil reductase: ribD.
4. 5-Amino-6-(5'-phospho-D-ribitylamino)uracil <=> 5-Amino-6-(1-D-ribitylamino)uracil. Reaction R07280.
5. New starting compound: D-Ribulose 5-phosphate <=> L-3,4-Dihydroxybutan-2-one 4-phosphate. D-Ribulose 5-phosphate <=> L-3,4-Dihydroxybutan-2-one 4-phosphate + Formate (R07281, EC 4.1.99.12). Catalysed by 3,4-dihydroxy 2-butanone 4-phosphate synthase: ribB (CDC45_23610); 3,4-dihydroxy 2-butanone 4-phosphate synthase / GTP cyclohydrolase II: ribB.
6. 5-Amino-6-(1-D-ribitylamino)uracil + L-3,4-Dihydroxybutan-2-one 4-phosphate <=> 6,7-Dimethyl-8-(D-ribityl)lumazine. 5-Amino-6-(1-D-ribitylamino)uracil + L-3,4-Dihydroxybutan-2-one 4-phosphate <=> 6,7-Dimethyl-8-(D-ribityl)lumazine + 2 H2O + Orthophosphate (R04457, EC 2.5.1.78). Catalysed by 6,7-dimethyl-8-ribityllumazine synthase: CDC45_03690.
7. 6,7-Dimethyl-8-(D-ribityl)lumazine <=> Riboflavin. 2 6,7-Dimethyl-8-(D-ribityl)lumazine <=> Riboflavin + 5-Amino-6-(1-D-ribitylamino)uracil (R00066, EC 2.5.1.9). Catalysed by riboflavin synthase: CDC45_03700.
8. Riboflavin <=> FMN. ATP + Riboflavin <=> ADP + FMN (R00549, EC 2.7.1.26). Catalysed by riboflavin kinase / FMN adenylyltransferase: ribF (CDC45_12510).
9. FMN <=> FAD. ATP + FMN <=> Diphosphate + FAD (R00161, EC 2.7.7.2). Catalysed by riboflavin kinase / FMN adenylyltransferase: ribF.

C5 isoprenoid biosynthesis, non-mevalonate pathway (module M00096, partly present)
1. D-Glyceraldehyde 3-phosphate + Pyruvate <=> 1-Deoxy-D-xylulose 5-phosphate. Pyruvate + D-Glyceraldehyde 3-phosphate <=> 1-Deoxy-D-xylulose 5-phosphate + CO2 (R05636, EC 2.2.1.7). Catalysed by 1-deoxy-D-xylulose-5-phosphate synthase: CDC45_11335.
2. 1-Deoxy-D-xylulose 5-phosphate <=> 2-C-Methyl-D-erythritol 4-phosphate. 2-C-Methyl-D-erythritol 4-phosphate + NADP+ <=> 1-Deoxy-D-xylulose 5-phosphate + NADPH + H+ (R05688, EC 1.1.1.267). Catalysed by 1-deoxy-D-xylulose-5-phosphate reductoisomerase: CDC45_07260.
3. 2-C-Methyl-D-erythritol 4-phosphate <=> 4-(Cytidine 5'-diphospho)-2-C-methyl-D-erythritol. 2-C-Methyl-D-erythritol 4-phosphate + CTP <=> 4-(Cytidine 5'-diphospho)-2-C-methyl-D-erythritol + Diphosphate (R05633, EC 2.7.7.60). Catalysed by 2-C-methyl-D-erythritol 4-phosphate cytidylyltransferase: CDC45_08465.
4. 4-(Cytidine 5'-diphospho)-2-C-methyl-D-erythritol <=> 2-Phospho-4-(cytidine 5'-diphospho)-2-C-methyl-D-erythritol. 4-(Cytidine 5'-diphospho)-2-C-methyl-D-erythritol + ATP <=> 2-Phospho-4-(cytidine 5'-diphospho)-2-C-methyl-D-erythritol + ADP (R05634, EC 2.7.1.148). Catalysed by 4-diphosphocytidyl-2-C-methyl-D-erythritol kinase: CDC45_02030.
5. 2-Phospho-4-(cytidine 5'-diphospho)-2-C-methyl-D-erythritol <=> 2-C-Methyl-D-erythritol 2,4-cyclodiphosphate. 2-Phospho-4-(cytidine 5'-diphospho)-2-C-methyl-D-erythritol <=> 2-C-Methyl-D-erythritol 2,4-cyclodiphosphate + CMP (R05637, EC 4.6.1.12). Catalysed by 2-C-methyl-D-erythritol 2,4-cyclodiphosphate synthase: CDC45_08470.
6. 2-C-Methyl-D-erythritol 2,4-cyclodiphosphate <=> 1-Hydroxy-2-methyl-2-butenyl 4-diphosphate. 2-C-Methyl-D-erythritol 2,4-cyclodiphosphate + 2 Reduced ferredoxin <=> 1-Hydroxy-2-methyl-2-butenyl 4-diphosphate + H2O + 2 Oxidized ferredoxin (R08689, EC 1.17.7.1). Catalysed by (E)-4-hydroxy-3-methylbut-2-enyl-diphosphate synthase: CDC45_06265. Alternatively: 1-Hydroxy-2-methyl-2-butenyl 4-diphosphate + H2O + Oxidized flavodoxin <=> 2-C-Methyl-D-erythritol 2,4-cyclodiphosphate + Reduced flavodoxin (R10859, EC 1.17.7.3). Catalysed by (E)-4-hydroxy-3-methylbut-2-enyl-diphosphate synthase: CDC45_06265.
7. 1-Hydroxy-2-methyl-2-butenyl 4-diphosphate <=> Isopentenyl diphosphate. 1-Hydroxy-2-methyl-2-butenyl 4-diphosphate + 2 Reduced ferredoxin + 2 H+ <=> Isopentenyl diphosphate + 2 Oxidized ferredoxin + H2O (R05884, EC 1.17.7.4). Catalysed by 4-hydroxy-3-methylbut-2-en-1-yl diphosphate reductase: CDC45_12435.
8. Isopentenyl diphosphate <=> Dimethylallyl diphosphate. Reaction R01123.

Lysine biosynthesis, DAP aminotransferase pathway, aspartate => lysine (module M00527, partly present)
1. L-Aspartate <=> 4-Phospho-L-aspartate. Reaction R00480 (CDC45_06010), as in step 1 of module M00018.
2. 4-Phospho-L-aspartate <=> L-Aspartate 4-semialdehyde. Reaction R02291 (asd), as in step 2 of module M00018.
3. L-Aspartate 4-semialdehyde <=> (2S,4S)-4-Hydroxy-2,3,4,5-tetrahydrodipicolinate. L-Aspartate 4-semialdehyde + Pyruvate <=> (2S,4S)-4-Hydroxy-2,3,4,5-tetrahydrodipicolinate + H2O (R10147, EC 4.3.3.7). Catalysed by 4-hydroxy-tetrahydrodipicolinate synthase: dapA (CDC45_03445), CDC45_05875, CDC45_10775.
4. (2S,4S)-4-Hydroxy-2,3,4,5-tetrahydrodipicolinate <=> 2,3,4,5-Tetrahydrodipicolinate. 2,3,4,5-Tetrahydrodipicolinate + NAD+ + H2O <=> (2S,4S)-4-Hydroxy-2,3,4,5-tetrahydrodipicolinate + NADH + H+ (R04198, EC 1.17.1.8). Catalysed by 4-hydroxy-tetrahydrodipicolinate reductase: CDC45_13980. Alternatively: 2,3,4,5-Tetrahydrodipicolinate + NADP+ + H2O <=> (2S,4S)-4-Hydroxy-2,3,4,5-tetrahydrodipicolinate + NADPH + H+ (R04199, EC 1.17.1.8). Catalysed by 4-hydroxy-tetrahydrodipicolinate reductase: CDC45_13980.
5. 2,3,4,5-Tetrahydrodipicolinate <=> LL-2,6-Diaminoheptanedioate. Reaction R07613.
6. LL-2,6-Diaminoheptanedioate <=> meso-2,6-Diaminoheptanedioate (R02735, EC 5.1.1.7). Catalysed by diaminopimelate epimerase: CDC45_00695.
7. meso-2,6-Diaminoheptanedioate <=> L-Lysine. meso-2,6-Diaminoheptanedioate <=> L-Lysine + CO2 (R00451, EC 4.1.1.20). Catalysed by diaminopimelate decarboxylase: lysA (CDC45_15190).

Ubiquinone biosynthesis, prokaryotes, chorismate (+ polyprenyl-PP) => ubiquinol (module M00117, partly present)
1. Chorismate <=> 4-Hydroxybenzoate. 4-Hydroxybenzoate + Pyruvate <=> Chorismate (R01302, EC 4.1.3.40). Catalysed by chorismate lyase: CDC45_14150.
2. 4-Hydroxybenzoate + all-trans-Polyprenyl diphosphate <=> 4-Hydroxy-3-polyprenylbenzoate. all-trans-Polyprenyl diphosphate + 4-Hydroxybenzoate <=> 4-Hydroxy-3-polyprenylbenzoate + Diphosphate (R05000, EC 2.5.1.39). Catalysed by 4-hydroxybenzoate polyprenyltransferase: CDC45_13665.
3. 4-Hydroxy-3-polyprenylbenzoate <=> 2-Polyprenylphenol. 2-Polyprenylphenol + CO2 <=> 4-Hydroxy-3-polyprenylbenzoate (R04985, EC 4.1.1.98). Catalysed by 4-hydroxy-3-polyprenylbenzoate decarboxylase: CDC45_03670; flavin prenyltransferase: CDC45_14815.
4. 2-Polyprenylphenol <=> 2-Polyprenyl-6-hydroxyphenol. Reaction R08768.
5. 2-Polyprenyl-6-hydroxyphenol <=> 2-Polyprenyl-6-methoxyphenol. 2-Polyprenyl-6-hydroxyphenol + S-Adenosyl-L-methionine <=> 2-Polyprenyl-6-methoxyphenol + S-Adenosyl-L-homocysteine (R08769, EC 2.1.1.222). Catalysed by 2-polyprenyl-6-hydroxyphenyl methylase / 3-demethylubiquinone-9 3-methyltransferase: CDC45_04615.
6. 2-Polyprenyl-6-methoxyphenol <=> 2-Methoxy-6-all-trans-polyprenyl-1,4-benzoquinol. Reaction R12658.
7. 2-Methoxy-6-all-trans-polyprenyl-1,4-benzoquinol <=> 5-Methoxy-2-methyl-3-(all-trans-polyprenyl)benzene-1,4-diol. S-Adenosyl-L-methionine + 2-Methoxy-6-all-trans-polyprenyl-1,4-benzoquinol <=> S-Adenosyl-L-homocysteine + 5-Methoxy-2-methyl-3-(all-trans-polyprenyl)benzene-1,4-diol (R09737, EC 2.1.1.201). Catalysed by demethylmenaquinone methyltransferase / 2-methoxy-6-polyprenyl-1,4-benzoquinol methylase: CDC45_02350.
